# Aminobenzoate degradation - Salmonella enterica subsp. enterica serovar Typhimurium ST4/74
KEGG pathway seb00627
Organism: Salmonella enterica subsp. enterica serovar Typhimurium ST4/74 (Prokaryotes > Bacteria > Enterobacteria > Salmonella)
Genes are placed on KEGG's reference pathway by orthology. The organism may not use every step.
Class: Metabolism > Xenobiotics biodegradation and metabolism

## Reactions
- Benzoyl phosphate => Benzoate. Benzoyl phosphate + H2O <=> Benzoate + Orthophosphate (R01421, EC 3.6.1.7). Catalysed by acylphosphatase: STM474_1075.
- Phenol => 4-Hydroxybenzoate. 4-Hydroxybenzoate <=> Phenol + CO2 (R01238, EC 4.1.1.61). Catalysed by vanillate/4-hydroxybenzoate decarboxylase subunit C: STM474_3062; flavin prenyltransferase: ubiX (STM474_2454), STM474_3061; vanillate/4-hydroxybenzoate decarboxylase subunit D: STM474_3063.
- 3-Hydroxy-5-oxohexanoate => 3-Hydroxy-5-oxohexanoyl-CoA. 3-Hydroxy-5-oxohexanoate + Acetyl-CoA <=> 3-Hydroxy-5-oxohexanoyl-CoA + Acetate (R07832, EC 2.8.3.8). Catalysed by acetate CoA-transferase: ydiF (STM474_1362).
